Cardiolipin Biosynthesis CL(i-13:0/i-24:0/i-24:0/i-12:0) (SMP0060818, PW061768)

Organism: Homo sapiens
Category: Disease

Description:
Cardiolipin (CL) is an important component of the inner mitochondrial membrane where it constitutes about 20% of the total lipid composition. It is essential for the optimal function of numerous enzymes that are involved in mitochondrial energy metabolism. (Wikipedia) Cardiolipin biosynthesis occurs mainly in the mitochondria, but there also exists an alternative synthesis route for CDP-diacylglycerol that takes place in the endoplasmic reticulum. This second route may supplement this pathway. All membrane-localized enzymes are coloured dark green in the image. First, dihydroxyacetone phosphate (or glycerone phosphate) from glycolysis is used by the cytosolic enzyme glycerol-3-phosphate dehydrogenase [NAD(+)] to synthesize sn-glycerol 3-phosphate. Second, the mitochondrial outer membrane enzyme glycerol-3-phosphate acyltransferase esterifies an acyl-group to the sn-1 position of sn-glycerol 3-phosphate to form 1-acyl-sn-glycerol 3-phosphate (lysophosphatidic acid or LPA). Third, the enzyme 1-acyl-sn-glycerol-3-phosphate acyltransferase converts LPA into phosphatidic acid (PA or 1,2-diacyl-sn-glycerol 3-phosphate) by esterifying an acyl-group to the sn-2 position of the glycerol backbone. PA is then transferred to the inner mitochondrial membrane to continue cardiolipin synthesis. Fourth, magnesium-dependent phosphatidate cytidylyltransferase catalyzes the conversion of PA into CDP-diacylglycerol. Fifth, CDP-diacylglycerol--glycerol-3-phosphate 3-phosphatidyltransferase synthesizes phosphatidylglycerophosphate (PGP). Sixth, phosphatidylglycerophosphatase and protein-tyrosine phosphatase dephosphorylates PGP to form phosphatidylglycerol (PG). Last, cardiolipin synthase catalyzes the synthesis of cardiolipin by transferring a phosphatidyl group from a second CDP-diacylglycerol to PG. It requires a divalent metal cation cofactor. Newly synthesized cardiolipins undergo remodeling, a process carried out by the enzyme tafazzin. A mutated tafazzin gene disrupts this post-synthetic remodeling and causes Barth syndrome (BTHS), an X-linked human disease (PMID: 16973164). BTHS patients seem to lack acyl specificity and consequently, many potential cardiolipin species can exist (PMID: 16226238).

Reactions and transport:
1. NADH + Dihydroxyacetone phosphate + Hydrogen Ion => NAD + Glycerol 3-phosphate; enzyme: Glycerol-3-phosphate dehydrogenase [NAD(+)], cytoplasmic (GPD1)
2. Isotridecanoyl-CoA + Glycerol 3-phosphate => Coenzyme A + LPA(i-13:0/0:0); enzyme: Glycerol-3-phosphate acyltransferase 1, mitochondrial (GPAM)
3. Isotetracosanoyl-CoA + LPA(i-13:0/0:0) => Coenzyme A + PA(i-13:0/i-24:0); enzyme: 1-acyl-sn-glycerol-3-phosphate acyltransferase epsilon (AGPAT5)
4. Cytidine triphosphate + PA(i-13:0/i-24:0) => CDP-DG(i-13:0/i-24:0) + Pyrophosphate; enzyme: Phosphatidate cytidylyltransferase 2 (CDS2); EC 2.7.7.41
5. CDP-DG(i-13:0/i-24:0) + Glycerol 3-phosphate => Cytidine monophosphate + PGP(i-13:0/i-24:0); enzyme: CDP-diacylglycerol--glycerol-3-phosphate 3-phosphatidyltransferase, mitochondrial (PGS1); EC 2.7.8.5
6. Water + PGP(i-13:0/i-24:0) => PG(i-13:0/i-24:0) + Phosphate; enzyme: Phosphatidylglycerophosphatase and protein-tyrosine phosphatase 1 (PTPMT1)
7. PG(i-13:0/i-24:0) + CDP-DG(i-24:0/i-12:0) => Cytidine monophosphate + CL(i-13:0/i-24:0/i-24:0/i-12:0); enzyme: Cardiolipin synthase (CRLS1)

Linked pathways:
Glycolysis via Dihydroxyacetone phosphate

Proteins:
Phosphatidate cytidylyltransferase 2 (CDS2, O95674); Cardiolipin synthase (CRLS1, Q9UJA2); CDP-diacylglycerol--glycerol-3-phosphate 3-phosphatidyltransferase, mitochondrial (PGS1, Q32NB8); Glycerol-3-phosphate acyltransferase 1, mitochondrial (GPAM, Q9HCL2); Glycerol-3-phosphate dehydrogenase [NAD(+)], cytoplasmic (GPD1, P21695); Phosphatidylglycerophosphatase and protein-tyrosine phosphatase 1 (PTPMT1, Q8WUK0); 1-acyl-sn-glycerol-3-phosphate acyltransferase epsilon (AGPAT5, Q9NUQ2)

Metabolites:
CDP-DG(i-13:0/i-24:0); CDP-DG(i-24:0/i-12:0); CL(i-13:0/i-24:0/i-24:0/i-12:0); Coenzyme A; Cytidine monophosphate; Cytidine triphosphate; Dihydroxyacetone phosphate; Glycerol 3-phosphate; Hydrogen Ion; Isotetracosanoyl-CoA; Isotridecanoyl-CoA; LPA(i-13:0/0:0); NAD; NADH; PA(i-13:0/i-24:0); PG(i-13:0/i-24:0); PGP(i-13:0/i-24:0); Phosphate; Pyrophosphate; Water

References:
PMID 16678169, PMID 21173190, PMID 22409430, PMID 18238778, PMID 16460752, PMID 24549054, PMID 7772607, PMID 14702039, PMID 17974005